Clostridium acetobutylicum ATCC 824 (jmcamza/biotech-strains-gems): Exchange and demand reactions
Organism: Clostridium acetobutylicum ATCC 824
185 reactions.

Boundary reactions, extracellular space, both ways: D-Glucose; H2O; H+; L-Leucine; Chloride; Phosphate; Riboflavin; Ammonium; Glycine; L-Serine; L-Arginine; Fe3+; L-Lysine; L-Aspartate; Arsenite; Potassium; L-Proline; Calcium; Magnesium; Mn2+; Co2+; Zinc; Cu2+; O2; L-Glutamate; Fe2+; Hydrogen sulfide; Protoheme; Hypoxanthine; L-Isoleucine; L-Methionine; Sulfate; L-Tryptophan; L-Valine; Uracil.
Boundary reactions, extracellular space, leaves the system: 2 Hydroxymethyl phenol; 2-Phosphoglycolate; 3'-AMP; 3'-cmp; 3'-GMP; 3-Methylbutanoic acid; L-alanine-D-glutamate-meso-2,6-diaminoheptanedioate; 3'-UMP; 4-Hydroxybenzaldehyde; 4-Hydroxy-benzyl alcohol; 4-Hydroxybenzoate; L-alanine-D-glutamate-meso-2,6-diaminoheptanedioate-D-alanine; 6-Phospho-D-gluconate; Dextrin; Starch; L-Arabinose; Alpha-L-Arabinan (3 subunits); Acetoacetate; Acetaldehyde; N-Acetyl-D-glucosamine; Acetate; Choline; R Acetoin; Agmatine; 2-Oxoglutarate; L-Malate; D-Alanyl-D-alanine; L-Asparagine; D-Alanine; Allantoin; Cys-Gly; Maltose; Maltotriose; N-Acetyl-D-glucosamine(anhydrous)N-Acetylmuramic acid; Arbutin; Arsenate; Cellobiose; Methanol; Alpha Methyl D glucoside; Beta Methylglucoside; Butanol; Butyrate (n-C4:0); Benzaldehyde; Benzoate; 1,5-Diaminopentane; Catechol; Cellulose (n=4 repeating units); Citrate; Succinate; Formate; Oxalate; CO2; L-Carnitine; Cu+; Dihydroxyacetone; D-Serine; Celluose (n=500 repeating units, beta-1,4 glc); D-Galacturonate; Ethanolamine; Ethanol; H2; Enterochelin; Fe-enterobactin; D-Fructose; Fumarate; Glycerophosphoglycerol; D-Galactose; D-Glucosamine; Reduced glutathione; D-Gluconate; D-Glucuronate; Beta-1,3/1,4-glucan (Barley, n=1500, Glc beta1->3,4 Glc); Beta-1,3/1,4-glucan (Barley, n=6, Glc beta1->3,4 Glc); Beta-1,3/1,4-glucan (Barley, n=4, Glc beta1->3,4 Glc); Glycerol 3-phosphate; Glycine betaine; Glycogen; Glycerol; 4-Amino-4-deoxy-L-arabinose modified core oligosaccharide lipid A (G. metallireducens, variant 1); Oxidized glutathione; Hydrogen peroxide; Guanine; 4-Hydroxyphenylacetate; Hydroquinone; Taurine; L-Idonate; Myo-Inositol; KDO(2)-lipid IV(A); Alpha L Arabinan; Lactose; L-Cysteate; KDO(2)-lipid (A); L-Lactate; Maltoheptaose; D-Mannose; Two linked disacharide pentapeptide murein units (uncrosslinked, middle of chain); Two disacharide linked murein units, pentapeptide crosslinked tetrapeptide (A2pm->D-ala) (middle of chain); Two disacharide linked murein units, pentapeptide corsslinked tripeptide (A2pm->A2pm) (middle of chain); Three linked disacharide pentapeptide murein units (uncrosslinked, middle of chain); Three disacharide linked murein units (pentapeptide crosslinked tetrapeptide (A2pm->D-ala) tetrapeptide corsslinked tetrapeptide (A2pm->D-ala)) (middle of chain); Two disacharide linked murein units, tetrapeptide corsslinked tetrapeptide (A2pm->D-ala) (middle of chain); Three disacharide linked murein units (tetrapeptide crosslinked tetrapeptide (A2pm->D-ala) & tetrapeptide corsslinked tetrapeptide (A2pm->D-ala)) (middle of chain); Two linked disacharide pentapeptide and tetrapeptide murein units (uncrosslinked, middle of chain); Two linked disacharide tetrapeptide murein units (uncrosslinked, middle of chain); Two linked disacharide tetrapeptide and tripeptide murein units (uncrosslinked, middle of chain); Two linked disacharide pentapeptide and tripeptide murein units (uncrosslinked, middle of chain); L Methionine S oxide; L methionine R oxide; D-Mannitol; Undecaprenyl-diphospho-N-acetylmuramoyl-(N-acetylglucosamine)-L-ala-D-glu-meso-2,6-diaminopimeloyl-D-ala-D-ala; Undecaprenyl diphosphate; Methanesulfonate; Nitrogen; NMN; Nitrite; Nitrate; Nitric oxide; (O16 antigen)x4 core oligosaccharide lipid A; Propionate (n-C3:0); Psicoselysine; Putrescine; Pullulan (n=1200 repeat units, alpha-1,4 and alph-1,6 bounds); Pyridoxine; Pyruvate; Raffinose; Spermidine; Urea; D-Ribose; Salmochelin-S4-Fe-III; Salmochelin-S4; Salicin; D-Sorbitol; Sulfite; Sulfur; Sucrose; Toluene; Trehalose; Thiosulfate; Undecaprenyl phosphate; Xanthine; Xylan (12 backbone units, 3 glcur side chain); Xylan (4 backbone units, 1 glcur side chain); Xylan (8 backbone units, 2 glcur side chain); D-Xylose.
Boundary reactions, cytosol, leaves the system: 2-Octaprenyl-6-hydroxyphenol; 4-Hydroxy-benzyl alcohol; 5'-deoxyribose; Lipoate (protein bound); (2R,4S)-2-methyl-2,3,3,4-tetrahydroxytetrahydrofuran; Siroheme.